One subsystem of Lactobacillus plantarum strain RI-393 (Tjmoutinho/Lactobacillus), a genome-scale metabolic model of Lactiplantibacillus plantarum: 7 reactions and 5 genes.
The model file names no subsystems; reactions are grouped by the subsystem or pathway that their identifiers have in BiGG, VMH, KEGG or MetaCyc, so a group may be only a fragment of its pathway.

reaction | equation | compartment | EC | gene rule | PMID
N6-Acetyl-LL-2,6-diaminoheptanedioate amidohydrolase | H2O + N-acetyl-LL-2,6-diaminopimelate <=> Acetate + LL-2,6-Diaminopimelate | cytosol | 3.5.1.47 | 1590_._620_._peg_._1131 | -
LL-2,6-Diaminoheptanedioate 2-epimerase | LL-2,6-Diaminopimelate <=> meso-2,6-Diaminopimelate | cytosol | 5.1.1.7 | 1590_._620_._peg_._1226 | -
meso-2,6-diaminoheptanedioate carboxy-lyase (L-lysine-forming) | H+ + meso-2,6-Diaminopimelate <=> CO2 + L-Lysine | cytosol | 4.1.1.20 | 1590_._620_._peg_._1481 or 1590_._620_._peg_._3168 | -
UDP-N-acetylmuramoyl-L-alanyl-D-glutamate:(L)-meso-2,6-diaminoheptanedioate gamma-ligase (ADP-forming) | ATP + meso-2,6-Diaminopimelate + UDP-N-acetylmuramoyl-L-alanyl-D-glutamate => ADP + Phosphate + H+ + UDP-N-acetylmuramoyl-L-alanyl-D-gamma-glutamyl-meso-2-6-diaminopimelate | cytosol | 6.3.2.13 | - | -
UDP-N-acetylmuramoyl-L-alanyl-D-glutamyl-meso-2,6-diaminoheptanedioate:D-alanyl-D-alanine ligase(ADP-forming) | ATP + Ala-Ala + UDP-N-acetylmuramoyl-L-alanyl-D-gamma-glutamyl-meso-2-6-diaminopimelate => ADP + Phosphate + H+ + UDP-N-acetylmuramoyl-L-alanyl-D-glutamyl-6-carboxy-L-lysyl-D-alanyl- D-alanine | cytosol | 6.3.2.10, 6.3.2.15 | - | -
rxn03012 | L-2-Amino-6-oxopimelate => H2O + H+ + tetrahydrodipicolinate | cytosol | 3.5.99.- | - | -
Acetyl-CoA:L-2,3,4,5-tetrahydrodipicolinate N2-acetyltransferase | H2O + Acetyl-CoA + tetrahydrodipicolinate <=> CoA + L-2-Acetamido-6-oxopimelate | cytosol | 2.3.1.89 | 1590_._620_._peg_._1130 | -

Genes: 1590_._620_._peg_._1130, 1590_._620_._peg_._1226, 1590_._620_._peg_._1131, 1590_._620_._peg_._1481, 1590_._620_._peg_._3168

Subsystem: Lysine biosynthesis